Carbon metabolism - Homoserinimonas hongtaonis
KEGG pathway salc01200
Organism: Homoserinimonas hongtaonis (Prokaryotes > Bacteria > Actinomycetota > Homoserinimonas)
Genes are placed on KEGG's reference pathway by orthology. The organism may not use every step.
Class: Pathway map

Pentose phosphate pathway (Pentose phosphate cycle) (module M00004, complete in this genome):
1. beta-D-Glucose 6-phosphate => D-Glucono-1,5-lactone 6-phosphate. beta-D-Glucose 6-phosphate + NADP+ <=> D-Glucono-1,5-lactone 6-phosphate + NADPH + H+ (R02736, EC 1.1.1.363, 1.1.1.49). Catalysed by glucose-6-phosphate 1-dehydrogenase: C2138_06465. Alternatively: beta-D-Glucose 6-phosphate + NAD+ <=> D-Glucono-1,5-lactone 6-phosphate + NADH + H+ (R10907, EC 1.1.1.363). Catalysed by glucose-6-phosphate 1-dehydrogenase: C2138_06465.
2. D-Glucono-1,5-lactone 6-phosphate => 6-Phospho-D-gluconate. D-Glucono-1,5-lactone 6-phosphate + H2O <=> 6-Phospho-D-gluconate (R02035, EC 3.1.1.31). Catalysed by 6-phosphogluconolactonase: pgl (C2138_06475); 6-phosphogluconolactonase: C2138_07365.
3. 6-Phospho-D-gluconate => D-Ribulose 5-phosphate. 6-Phospho-D-gluconate + NADP+ <=> D-Ribulose 5-phosphate + CO2 + NADPH + H+ (R01528, EC 1.1.1.44). Catalysed by 6-phosphogluconate dehydrogenase: C2138_09885. Alternatively: 6-Phospho-D-gluconate + NAD+ <=> D-Ribulose 5-phosphate + CO2 + NADH + H+ (R10221, EC 1.1.1.343). Catalysed by 6-phosphogluconate dehydrogenase: C2138_09885.
4. D-Ribulose 5-phosphate <=> D-Xylulose 5-phosphate (R01529, EC 5.1.3.1). Catalysed by ribulose-phosphate 3-epimerase: rpe (C2138_06695).
5. From the product of step 3: D-Ribulose 5-phosphate <=> D-Ribose 5-phosphate. D-Ribose 5-phosphate <=> D-Ribulose 5-phosphate (R01056, EC 5.3.1.6). Catalysed by ribose 5-phosphate isomerase B: C2138_08055.
6. D-Ribose 5-phosphate + D-Xylulose 5-phosphate <=> Sedoheptulose 7-phosphate + D-Glyceraldehyde 3-phosphate. Sedoheptulose 7-phosphate + D-Glyceraldehyde 3-phosphate <=> D-Ribose 5-phosphate + D-Xylulose 5-phosphate (R01641, EC 2.2.1.1). Catalysed by transketolase: C2138_06450.
7. Sedoheptulose 7-phosphate + D-Glyceraldehyde 3-phosphate <=> D-Erythrose 4-phosphate + D-Fructose 6-phosphate (R08575, EC 2.2.1.2). Catalysed by transaldolase: tal (C2138_06455).
8. D-Erythrose 4-phosphate + D-Xylulose 5-phosphate <=> D-Fructose 6-phosphate + D-Glyceraldehyde 3-phosphate. D-Fructose 6-phosphate + D-Glyceraldehyde 3-phosphate <=> D-Erythrose 4-phosphate + D-Xylulose 5-phosphate (R01067, EC 2.2.1.1). Catalysed by transketolase: C2138_06450.
9. D-Fructose 6-phosphate <=> alpha-D-Glucose 6-phosphate. alpha-D-Glucose 6-phosphate <=> D-Fructose 6-phosphate (R13199, EC 5.3.1.9). Catalysed by glucose-6-phosphate isomerase: C2138_06460.
10. alpha-D-Glucose 6-phosphate <=> beta-D-Glucose 6-phosphate (R02739, EC 5.3.1.9). Catalysed by glucose-6-phosphate isomerase: C2138_06460.

Glycolysis (Embden-Meyerhof pathway), glucose => pyruvate (module M00001, complete in this genome):
1. alpha-D-Glucose => alpha-D-Glucose 6-phosphate. ATP + alpha-D-Glucose <=> ADP + alpha-D-Glucose 6-phosphate (R01786, EC 2.7.1.2). Catalysed by glucokinase: C2138_04285; glucokinase: C2138_01375, C2138_05720. Alternatively: Polyphosphate + alpha-D-Glucose <=> Polyphosphate + alpha-D-Glucose 6-phosphate (R02189, EC 2.7.1.63). Catalysed by polyphosphate glucokinase: C2138_07170.
2. alpha-D-Glucose 6-phosphate <=> D-Fructose 6-phosphate. Reaction R13199 (C2138_06460), as in step 9 of module M00004.
3. D-Fructose 6-phosphate => D-Fructose 1,6-bisphosphate. ATP + D-Fructose 6-phosphate <=> ADP + D-Fructose 1,6-bisphosphate (R00756, EC 2.7.1.11). Catalysed by ATP-dependent phosphofructokinase / diphosphate-dependent phosphofructokinase: C2138_00265.
4. D-Fructose 1,6-bisphosphate <=> Glycerone phosphate + D-Glyceraldehyde 3-phosphate (R01068, EC 4.1.2.13). Catalysed by fructose-bisphosphate aldolase, class II: C2138_09655.
5. Glycerone phosphate <=> D-Glyceraldehyde 3-phosphate. D-Glyceraldehyde 3-phosphate <=> Glycerone phosphate (R01015, EC 5.3.1.1). Catalysed by triosephosphate isomerase (TIM): C2138_06490.
6. D-Glyceraldehyde 3-phosphate <=> 3-Phospho-D-glyceroyl phosphate. D-Glyceraldehyde 3-phosphate + Orthophosphate + NAD+ <=> 3-Phospho-D-glyceroyl phosphate + NADH + H+ (R01061, EC 1.2.1.12). Catalysed by glyceraldehyde 3-phosphate dehydrogenase (phosphorylating): C2138_05655, gap (C2138_06500).
7. 3-Phospho-D-glyceroyl phosphate <=> 3-Phospho-D-glycerate. ATP + 3-Phospho-D-glycerate <=> ADP + 3-Phospho-D-glyceroyl phosphate (R01512, EC 2.7.2.3). Catalysed by phosphoglycerate kinase: pgk (C2138_06495).
8. 3-Phospho-D-glycerate <=> 2-Phospho-D-glycerate. 2-Phospho-D-glycerate <=> 3-Phospho-D-glycerate (R01518, EC 5.4.2.11). Catalysed by 2,3-bisphosphoglycerate-dependent phosphoglycerate mutase: C2138_01575.
9. 2-Phospho-D-glycerate <=> Phosphoenolpyruvate. 2-Phospho-D-glycerate <=> Phosphoenolpyruvate + H2O (R00658, EC 4.2.1.11). Catalysed by enolase 1/2/3: C2138_09830.
10. Phosphoenolpyruvate => Pyruvate. ATP + Pyruvate <=> ADP + Phosphoenolpyruvate (R00200, EC 2.7.1.40). Catalysed by pyruvate kinase: pyk (C2138_06610).

Citrate cycle (TCA cycle, Krebs cycle) (module M00009, complete in this genome):
1. Acetyl-CoA + Oxaloacetate <=> Citrate. Citrate + CoA <=> Acetyl-CoA + H2O + Oxaloacetate (R00351, EC 2.3.3.1, 2.3.3.5). Catalysed by citrate synthase: C2138_09405; 2-methylcitrate synthase: C2138_10065.
2. Citrate => Isocitrate. Citrate <=> cis-Aconitate + H2O (R01325, EC 4.2.1.3). Catalysed by aconitate hydratase: acnA (C2138_07015). Then: Isocitrate <=> cis-Aconitate + H2O (R01900, EC 4.2.1.3). Catalysed by aconitate hydratase: acnA. Alternatively: Citrate <=> Isocitrate (R01324, EC 4.2.1.3). Catalysed by aconitate hydratase: acnA.
3. Isocitrate => 2-Oxoglutarate. Isocitrate + NADP+ <=> Oxalosuccinate + NADPH + H+ (R01899, EC 1.1.1.42). Catalysed by isocitrate dehydrogenase: C2138_01345. Then: Oxalosuccinate <=> 2-Oxoglutarate + CO2 (R00268, EC 1.1.1.42). Catalysed by isocitrate dehydrogenase: C2138_01345. Alternatively: Isocitrate + NADP+ <=> 2-Oxoglutarate + CO2 + NADPH + H+ (R00267, EC 1.1.1.42). Catalysed by isocitrate dehydrogenase: C2138_01345.
4. 2-Oxoglutarate + Enzyme N6-(lipoyl)lysine => [Dihydrolipoyllysine-residue succinyltransferase] S-succinyldihydrolipoyllysine. 2-Oxoglutarate + Thiamin diphosphate <=> 3-Carboxy-1-hydroxypropyl-ThPP + CO2 (R00621, EC 1.2.4.2). Catalysed by multifunctional 2-oxoglutarate metabolism enzyme: kgd (C2138_03750). Then: 3-Carboxy-1-hydroxypropyl-ThPP + Enzyme N6-(lipoyl)lysine <=> [Dihydrolipoyllysine-residue succinyltransferase] S-succinyldihydrolipoyllysine + Thiamin diphosphate (R03316, EC 1.2.4.2). Catalysed by multifunctional 2-oxoglutarate metabolism enzyme: kgd. Alternatively: 2-Oxoglutarate + Enzyme N6-(lipoyl)lysine <=> [Dihydrolipoyllysine-residue succinyltransferase] S-succinyldihydrolipoyllysine + CO2 (R01700, EC 1.2.4.2). Catalysed by multifunctional 2-oxoglutarate metabolism enzyme: kgd.
5. [Dihydrolipoyllysine-residue succinyltransferase] S-succinyldihydrolipoyllysine => Succinyl-CoA + Enzyme N6-(dihydrolipoyl)lysine. Succinyl-CoA + Enzyme N6-(dihydrolipoyl)lysine <=> CoA + [Dihydrolipoyllysine-residue succinyltransferase] S-succinyldihydrolipoyllysine (R02570, EC 2.3.1.61). Catalysed by multifunctional 2-oxoglutarate metabolism enzyme: kgd.
6. Enzyme N6-(dihydrolipoyl)lysine => Enzyme N6-(lipoyl)lysine. Enzyme N6-(dihydrolipoyl)lysine + NAD+ <=> Enzyme N6-(lipoyl)lysine + NADH + H+ (R07618, EC 1.8.1.4). Catalysed by dihydrolipoyl dehydrogenase: lpdA (C2138_07110).
7. Succinyl-CoA <=> Succinate. ATP + Succinate + CoA <=> ADP + Orthophosphate + Succinyl-CoA (R00405, EC 6.2.1.5). Catalysed by succinyl-CoA synthetase alpha subunit: C2138_01205; succinyl-CoA synthetase beta subunit: C2138_01200.
8. Succinate <=> Fumarate. Quinone + Succinate <=> Hydroquinone + Fumarate (R02164, EC 1.3.5.1). Catalysed by succinate dehydrogenase flavoprotein subunit: C2138_02550; succinate dehydrogenase iron-sulfur subunit: C2138_02545; succinate dehydrogenase cytochrome b subunit: sdhC (C2138_02560); succinate dehydrogenase membrane anchor subunit: C2138_02555.
9. Fumarate <=> (S)-Malate. (S)-Malate <=> Fumarate + H2O (R01082, EC 4.2.1.2). Catalysed by fumarate hydratase, class II: aspA (C2138_09690).
10. (S)-Malate => Oxaloacetate. (S)-Malate + Quinone <=> Oxaloacetate + Hydroquinone (R00361, EC 1.1.5.4). Catalysed by malate dehydrogenase (quinone): C2138_10400.

Methylcitrate cycle (module M00982, complete in this genome):
1. Oxaloacetate + Propanoyl-CoA <=> 2-Methylcitrate. 2-Methylcitrate + CoA <=> Propanoyl-CoA + Oxaloacetate + H2O (R00931, EC 2.3.3.5). Catalysed by 2-methylcitrate synthase: C2138_10065.
2. 2-Methylcitrate => 2-Methyl-trans-aconitate. Reaction R11263. No gene is listed for this step.
3. 2-Methyl-trans-aconitate => (Z)-But-2-ene-1,2,3-tricarboxylate. Reaction R11264. No gene is listed for this step.
Alternative to steps 2-3: 2-Methylcitrate => (Z)-But-2-ene-1,2,3-tricarboxylate. 2-Methylcitrate <=> (Z)-But-2-ene-1,2,3-tricarboxylate + H2O (R04424, EC 4.2.1.79). Catalysed by 2-methylcitrate dehydratase: C2138_10075.
4. (Z)-But-2-ene-1,2,3-tricarboxylate <=> (2S,3R)-3-Hydroxybutane-1,2,3-tricarboxylate. (2S,3R)-3-Hydroxybutane-1,2,3-tricarboxylate <=> (Z)-But-2-ene-1,2,3-tricarboxylate + H2O (R04425, EC 4.2.1.99). Catalysed by aconitate hydratase A / 2-methylisocitrate dehydratase: acnA.
5. (2S,3R)-3-Hydroxybutane-1,2,3-tricarboxylate <=> Succinate. (2S,3R)-3-Hydroxybutane-1,2,3-tricarboxylate <=> Pyruvate + Succinate (R00409, EC 4.1.3.30). Catalysed by isocitrate/methylisocitrate lyase: C2138_03480; methylisocitrate lyase: prpB (C2138_10070).
6. Succinate <=> Fumarate. Reaction R02164 (C2138_02550, C2138_02545, sdhC, C2138_02555), as in step 8 of module M00009.
7. Fumarate <=> (S)-Malate. Reaction R01082 (aspA), as in step 9 of module M00009.
8. (S)-Malate => Oxaloacetate. Reaction R00361 (C2138_10400), as in step 10 of module M00009.

Formaldehyde assimilation, ribulose monophosphate pathway (module M00345, complete in this genome):
1. D-Ribulose 5-phosphate + Formaldehyde <=> D-arabino-Hex-3-ulose 6-phosphate (R05338, EC 4.1.2.43). Catalysed by 3-hexulose-6-phosphate synthase: C2138_08145.
2. D-arabino-Hex-3-ulose 6-phosphate <=> D-Fructose 6-phosphate (R05339, EC 5.3.1.27). Catalysed by 6-phospho-3-hexuloisomerase: hxlB (C2138_08150).
3. D-Fructose 6-phosphate => D-Fructose 1,6-bisphosphate. Reaction R00756 (C2138_00265), as in step 3 of module M00001.
4. D-Fructose 1,6-bisphosphate <=> D-Glyceraldehyde 3-phosphate. Reaction R01068 (C2138_09655), as in step 4 of module M00001.

Glycine cleavage system (module M00621, complete in this genome):
1. Glycine + Lipoylprotein <=> [Protein]-S8-aminomethyldihydrolipoyllysine + CO2 (R03425, EC 1.4.4.2). Catalysed by glycine cleavage system P protein (glycine dehydrogenase): gcvP (C2138_09470).
2. [Protein]-S8-aminomethyldihydrolipoyllysine + Tetrahydrofolate <=> Dihydrolipoylprotein + 5,10-Methylenetetrahydrofolate + Ammonia (R04125, EC 2.1.2.10). Catalysed by glycine cleavage system T protein (aminomethyltransferase): gcvT (C2138_09480).
3. Dihydrolipoylprotein => Lipoylprotein. Dihydrolipoylprotein + NAD+ <=> Lipoylprotein + NADH + H+ (R03815, EC 1.8.1.4). Catalysed by dihydrolipoyl dehydrogenase: lpdA.
4. From the substrate of step 2: Glycine + Tetrahydrofolate => Ammonia + 5,10-Methylenetetrahydrofolate. Glycine + Tetrahydrofolate + NAD+ <=> 5,10-Methylenetetrahydrofolate + Ammonia + CO2 + NADH + H+ (R01221, EC 1.4.1.27). Catalysed by glycine cleavage system P protein (glycine dehydrogenase): gcvP; dihydrolipoyl dehydrogenase: lpdA; glycine cleavage system T protein (aminomethyltransferase): gcvT; glycine cleavage system H protein: gcvH (C2138_09475).

Serine biosynthesis, glycerate-3P => serine (module M00020, complete in this genome):
1. 3-Phospho-D-glycerate => 3-Phosphonooxypyruvate. 3-Phospho-D-glycerate + NAD+ <=> 3-Phosphonooxypyruvate + NADH + H+ (R01513, EC 1.1.1.95). Catalysed by D-3-phosphoglycerate dehydrogenase / 2-oxoglutarate reductase: C2138_09250.
2. 3-Phosphonooxypyruvate => O-Phospho-L-serine. O-Phospho-L-serine + 2-Oxoglutarate <=> 3-Phosphonooxypyruvate + L-Glutamate (R04173, EC 2.6.1.52). Catalysed by phosphoserine aminotransferase: C2138_01745.
3. O-Phospho-L-serine => L-Serine. O-Phospho-L-serine + H2O <=> L-Serine + Orthophosphate (R00582, EC 3.1.3.3). Catalysed by phosphoserine phosphatase: serB (C2138_06380).

Cysteine biosynthesis, serine => cysteine (module M00021, complete in this genome):
1. L-Serine => O-Acetyl-L-serine. L-Serine + Acetyl-CoA <=> O-Acetyl-L-serine + CoA (R00586, EC 2.3.1.30). Catalysed by serine O-acetyltransferase: cysE (C2138_11780).
2. O-Acetyl-L-serine + Hydrogen sulfide => L-Cysteine. O-Acetyl-L-serine + Hydrogen sulfide <=> L-Cysteine + Acetate (R00897, EC 2.5.1.47). Catalysed by cysteine synthase: cysK (C2138_11785).

Phosphate acetyltransferase-acetate kinase pathway, acetyl-CoA => acetate (module M00579, complete in this genome):
1. Acetyl-CoA <=> Acetyl phosphate. Acetyl-CoA + Orthophosphate <=> CoA + Acetyl phosphate (R00230, EC 2.3.1.8). Catalysed by phosphate acetyltransferase: C2138_10430.
2. Acetyl phosphate <=> Acetate. ATP + Acetate <=> ADP + Acetyl phosphate (R00315, EC 2.7.2.1). Catalysed by acetate kinase: C2138_10425.

Reductive pentose phosphate cycle (Calvin cycle) (module M00165, partly present):
1. CO2 + D-Ribulose 1,5-bisphosphate => 3-Phospho-D-glycerate. Reaction R00024. No gene is listed for this step.
2. 3-Phospho-D-glycerate <=> 3-Phospho-D-glyceroyl phosphate. Reaction R01512 (pgk), as in step 7 of module M00001.
3. 3-Phospho-D-glyceroyl phosphate <=> D-Glyceraldehyde 3-phosphate. Reaction R01061 (C2138_05655, gap), as in step 6 of module M00001.
4. D-Glyceraldehyde 3-phosphate <=> Glycerone phosphate. Reaction R01015 (C2138_06490), as in step 5 of module M00001.
5. D-Glyceraldehyde 3-phosphate + Glycerone phosphate <=> D-Fructose 1,6-bisphosphate. Reaction R01068 (C2138_09655), as in step 4 of module M00001.
6. D-Fructose 1,6-bisphosphate => D-Fructose 6-phosphate. D-Fructose 1,6-bisphosphate + H2O <=> D-Fructose 6-phosphate + Orthophosphate (R00762, EC 3.1.3.11). Catalysed by fructose-1,6-bisphosphatase II: glpX (C2138_09650).
7. D-Fructose 6-phosphate + D-Glyceraldehyde 3-phosphate <=> D-Erythrose 4-phosphate + D-Xylulose 5-phosphate. Reaction R01067 (C2138_06450), as in step 8 of module M00004.
8. D-Erythrose 4-phosphate + Glycerone phosphate => Sedoheptulose 1,7-bisphosphate. Sedoheptulose 1,7-bisphosphate <=> Glycerone phosphate + D-Erythrose 4-phosphate (R01829, EC 4.1.2.13). Catalysed by fructose-bisphosphate aldolase, class II: C2138_09655.
9. From the product of step 7: D-Erythrose 4-phosphate + D-Fructose 6-phosphate <=> Sedoheptulose 7-phosphate + D-Glyceraldehyde 3-phosphate. Reaction R08575 (tal), as in step 7 of module M00004.
10. From the product of step 8: Sedoheptulose 1,7-bisphosphate => Sedoheptulose 7-phosphate. Reaction R01845. No gene is listed for this step.
11. Sedoheptulose 7-phosphate + D-Glyceraldehyde 3-phosphate <=> D-Ribose 5-phosphate + D-Xylulose 5-phosphate. Reaction R01641 (C2138_06450), as in step 6 of module M00004.
12. D-Ribose 5-phosphate <=> D-Ribulose 5-phosphate. Reaction R01056 (C2138_08055), as in step 5 of module M00004.
13. From the product of step 11: D-Xylulose 5-phosphate <=> D-Ribulose 5-phosphate. Reaction R01529 (rpe), as in step 4 of module M00004.
14. D-Ribulose 5-phosphate => D-Ribulose 1,5-bisphosphate. Reaction R01523. No gene is listed for this step.

Glyoxylate cycle (module M00012, partly present):
1. Acetyl-CoA + Oxaloacetate <=> Citrate. Reaction R00351 (C2138_09405, C2138_10065), as in step 1 of module M00009.
2. Citrate => cis-Aconitate. Reaction R01325 (acnA), as in step 2 of module M00009.
3. cis-Aconitate => Isocitrate. Reaction R01900 (acnA), as in step 2 of module M00009.
4. Isocitrate => Glyoxylate. Isocitrate <=> Succinate + Glyoxylate (R00479, EC 4.1.3.1). Catalysed by isocitrate/methylisocitrate lyase: C2138_03480.
5. Acetyl-CoA + Glyoxylate <=> (S)-Malate. (S)-Malate + CoA <=> Acetyl-CoA + H2O + Glyoxylate (R00472, EC 2.3.3.9). Catalysed by malate synthase: C2138_03485.
6. (S)-Malate <=> Oxaloacetate. Reaction R00342. No gene is listed for this step.

Further reactions:
Acetyl-CoA => Malonyl-CoA. ATP + Acetyl-CoA + HCO3- <=> ADP + Orthophosphate + Malonyl-CoA (R00742, EC 6.4.1.2). Catalysed by acetyl-CoA/propionyl-CoA/long-chain acyl-CoA carboxylase, biotin carboxylase, biotin carboxyl carrier protein: C2138_02635.
Propanoyl-CoA => (S)-Methylmalonyl-CoA. ATP + Propanoyl-CoA + HCO3- <=> ADP + Orthophosphate + (S)-Methylmalonyl-CoA (R01859, EC 6.4.1.3). Catalysed by acetyl-CoA/propionyl-CoA/long-chain acyl-CoA carboxylase, biotin carboxylase, biotin carboxyl carrier protein: C2138_02635; propionyl-CoA/long-chain acyl-CoA carboxylase carboxyl transferase subunit: C2138_02670.
3-Methylfumaryl-CoA => (3S)-Citramalyl-CoA. 3-Methylfumaryl-CoA + H2O <=> (3S)-Citramalyl-CoA (R09282, EC 4.2.1.153). Catalysed by 3-methylfumaryl-CoA hydratase: C2138_12295.
Acetoacetyl-CoA <=> Acetyl-CoA. 2 Acetyl-CoA <=> CoA + Acetoacetyl-CoA (R00238, EC 2.3.1.9). Catalysed by acetyl-CoA C-acetyltransferase: C2138_01180, C2138_04200, C2138_12815.
Pyruvate => Oxaloacetate. ATP + Pyruvate + HCO3- <=> ADP + Orthophosphate + Oxaloacetate (R00344, EC 6.4.1.1). Catalysed by pyruvate carboxylase: C2138_05700.
Hydrogen peroxide => Oxygen. 2 Hydrogen peroxide <=> Oxygen + 2 H2O (R00009, EC 1.11.1.6). Catalysed by catalase: C2138_12125.
Glycine => L-Serine. 5,10-Methylenetetrahydrofolate + Glycine + H2O <=> Tetrahydrofolate + L-Serine (R00945, EC 2.1.2.1). Catalysed by glycine hydroxymethyltransferase: C2138_01405.
Acetate => Acetyl-CoA. ATP + Acetate + CoA <=> AMP + Diphosphate + Acetyl-CoA (R00235, EC 6.2.1.1). Catalysed by acetyl-CoA synthetase: acs (C2138_02195), acs (C2138_12585).
10-Formyltetrahydrofolate => 5,10-Methenyltetrahydrofolate. 5,10-Methenyltetrahydrofolate + H2O <=> 10-Formyltetrahydrofolate + H+ (R01655, EC 3.5.4.9). Catalysed by methylenetetrahydrofolate dehydrogenase (NADP+) / methenyltetrahydrofolate cyclohydrolase: C2138_01410.
5,10-Methenyltetrahydrofolate => 5,10-Methylenetetrahydrofolate. 5,10-Methylenetetrahydrofolate + NADP+ <=> 5,10-Methenyltetrahydrofolate + NADPH (R01220, EC 1.5.1.5). Catalysed by methylenetetrahydrofolate dehydrogenase (NADP+) / methenyltetrahydrofolate cyclohydrolase: C2138_01410.
Propanoyl-CoA => Propenoyl-CoA. Propanoyl-CoA + Oxygen <=> Propenoyl-CoA + Hydrogen peroxide (R12356, EC 1.3.3.6). Catalysed by acyl-CoA oxidase: C2138_11770.
3-Oxopropanoate => Acetyl-CoA. 3-Oxopropanoate + CoA + NAD+ <=> Acetyl-CoA + CO2 + NADH + H+ (R00705, EC 1.2.1.18, 1.2.1.27). Catalysed by malonate-semialdehyde dehydrogenase (acetylating) / methylmalonate-semialdehyde dehydrogenase: mmsA (C2138_12465).
3-Oxopropanoate => Acetyl-CoA. 3-Oxopropanoate + CoA + NADP+ <=> Acetyl-CoA + CO2 + NADPH + H+ (R00706, EC 1.2.1.18). Catalysed by malonate-semialdehyde dehydrogenase (acetylating) / methylmalonate-semialdehyde dehydrogenase: mmsA.
D-Ribose 5-phosphate <=> 5-Phospho-alpha-D-ribose 1-diphosphate. ATP + D-Ribose 5-phosphate <=> AMP + 5-Phospho-alpha-D-ribose 1-diphosphate (R01049, EC 2.7.6.1). Catalysed by ribose-phosphate pyrophosphokinase: C2138_09905.
Pyruvate => Acetyl-CoA. Pyruvate + CoA + NAD+ <=> Acetyl-CoA + CO2 + NADH + H+ (R00209, EC 1.2.1.104). Catalysed by pyruvate dehydrogenase E1 component: aceE (C2138_07255); dihydrolipoyl dehydrogenase: lpdA; pyruvate dehydrogenase E2 component (dihydrolipoyllysine-residue acetyltransferase): sucB (C2138_07115).
Butanoyl-CoA => Crotonoyl-CoA. Butanoyl-CoA + FAD <=> FADH2 + Crotonoyl-CoA (R01175, EC 1.3.3.6). Catalysed by acyl-CoA oxidase: C2138_11770.
(S)-3-Hydroxybutanoyl-CoA <=> Acetoacetyl-CoA. (S)-3-Hydroxybutanoyl-CoA + NADP+ <=> Acetoacetyl-CoA + NADPH + H+ (R01976, EC 1.1.1.157). Catalysed by 3-hydroxybutyryl-CoA dehydrogenase: C2138_08210.
2-Oxoglutarate => Succinyl-CoA. 2-Oxoglutarate + CoA + NAD+ <=> Succinyl-CoA + CO2 + NADH + H+ (R08549, EC 1.2.1.105). Catalysed by dihydrolipoyl dehydrogenase: lpdA; multifunctional 2-oxoglutarate metabolism enzyme: kgd.
alpha-D-Glucose 6-phosphate <=> beta-D-Fructose 6-phosphate (R02740, EC 5.3.1.9). Catalysed by glucose-6-phosphate isomerase: C2138_06460.
L-Serine => Ammonia + Pyruvate. L-Serine <=> Pyruvate + Ammonia (R00220, EC 4.3.1.19). Catalysed by threonine dehydratase: C2138_09740.
D-Gluconic acid => 6-Phospho-D-gluconate. ATP + D-Gluconic acid <=> ADP + 6-Phospho-D-gluconate (R01737, EC 2.7.1.12). Catalysed by gluconokinase: C2138_09880.
Formaldehyde => Formate. Formaldehyde + NAD+ + H2O <=> Formate + NADH + H+ (R00604, EC 1.2.1.46). Catalysed by glutathione-independent formaldehyde dehydrogenase: C2138_00550.
Formaldehyde => Formate. S-(Hydroxymethyl)glutathione + NAD+ <=> S-Formylglutathione + NADH + H+ (R06983, EC 1.1.1.284). Catalysed by S-(hydroxymethyl)glutathione dehydrogenase / alcohol dehydrogenase: C2138_00755, C2138_00825.

Modules complete in this genome:
Serine biosynthesis, glycerate-3P => serine (M00020)
Cysteine biosynthesis, serine => cysteine (M00021)
Formaldehyde assimilation, ribulose monophosphate pathway (M00345)
Citrate cycle, first carbon oxidation, oxaloacetate => 2-oxoglutarate (M00010)
Citrate cycle, second carbon oxidation, 2-oxoglutarate => oxaloacetate (M00011)
Glycolysis, core module involving three-carbon compounds (M00002)
Pentose phosphate pathway (Pentose phosphate cycle) (M00004)
PRPP biosynthesis, ribose-5P => PRPP (M00005)
Pentose phosphate pathway, oxidative phase, glucose-6P => ribulose-5P (M00006)
Glycolysis (Embden-Meyerhof pathway), glucose => pyruvate (M00001)
Pentose phosphate pathway, non-oxidative phase, fructose-6P => ribose-5P (M00007)
Citrate cycle (TCA cycle, Krebs cycle) (M00009)
Glycine cleavage system (M00621)
Phosphate acetyltransferase-acetate kinase pathway, acetyl-CoA => acetate (M00579)
Pyruvate oxidation, pyruvate => acetyl-CoA (M00307)
Methylcitrate cycle (M00982)
